# Sulfur Metabolism (SMP0439465)

Organism: Aeromonas veronii B565
Category: Metabolite Pathway / Metabolic
Propagated by homology from SMP0000939

## Summary
The sulfur metabolism pathway starts in three possible ways. The first is the uptake of sulfate through an active transport reaction via a sulfate transport system containing an ATP-binding protein which hydrolyses ATP. Sulfate is converted by the sulfate adenylyltransferase enzymatic complex to adenosine phosphosulfate through the addition of adenine from a molecule of ATP, along with one phosphate group. Adenosine phosphosulfate is further converted to phoaphoadenosine phosphosulfate through an ATP hydrolysis and dehydrogenation reaction by the adenylyl-sulfate kinase. Phoaphoadenosine phosphosulfate is finally dehydrogenated and converted to sulfite by phosphoadenosine phosphosulfate reductase. This reaction requires magnesium, and adenosine 3',5'-diphosphate is the bi-product. A thioredoxin is also oxidized. Sulfite can also be produced from the dehydrogenation of cyanide along with the conversion of thiosulfate to thiocyanate by the thiosulfate sulfurtransferase enzymatic complex. Sulfite next undergoes a series of reactions that lead to the production of pyruvic acid, which is a precursor for pathways such as gluconeogenesis. The first reaction in this series is the conversion of sulfite to hydrogen sulfide through hygrogenation and the deoxygenation of sulfite to form a water molecule. The reaction is catalyzed by the sulfite reductase [NADPH] flavoprotein alpha and beta components. Siroheme, 4Fe-4S, flavin mononucleotide, and FAD function as cofactors or prosthetic groups. Hydrogen sulfide next undergoes dehydrogenation in a reversible reaction to form L-Cysteine and acetic acid, via the cysteine synthase complex and the coenzyme pyridoxal 5'-phosphate. L-Cysteine is dehydrogenated and converted to 2-aminoacrylic acid (a bronsted acid) and hydrogen sulfide(which may be reused) by a larger enzymatic complex composed of cysteine synthase A/B, protein malY, cystathionine-β-lyase, and tryptophanase, along with the coenzyme pyridoxal 5'-phosphate. 2-aminoacrylic acid isomerizes to 2-iminopropanoate, which along with a water molecule and a hydrogen ion is lastly converted to pyruvic acid and ammonium in a spontaneous fashion. The second possible initial starting point for sulfur metabolism is the import of taurine(an alternate sulfur source) into the cytoplasm via the taurine ABC transporter complex. Taurine, oxoglutaric acid, and oxygen are converted to sulfite by the alpha-ketoglutarate-dependent taurine dioxygenase. Carbon dioxide, succinic acid, and aminoacetaldehyde are bi-products of this reaction. Sulfite next enters pyruvic acid synthesis as already described. The third variant of sulfur metabolism starts with the import of an alkyl sulfate into the cytoplasm via an aliphatic sulfonate ABC transporter complex which hydrolyses ATP. The alkyl sulfate is dehydrogenated and along with oxygen is converted to sulfite and an aldehyde by the FMNH2-dependent alkanesulfonate monooxygenase enzyme. Water and flavin mononucleotide(which is used in a subsequent reaction as a prosthetic group) are also produced. Sulfite is next converted to pyruvic acid by the process already described.